One subsystem of SRR9206279.asm1 (Gibbons-Lab/2021_microbiome_course_data), a genome-scale metabolic model of an organism or community that the file does not name: 11 reactions and 3 genes.
The model file names no subsystems; reactions are grouped by the subsystem or pathway that their identifiers have in BiGG, VMH, KEGG or MetaCyc, so a group may be only a fragment of its pathway.

reaction | equation | compartment | EC | gene rule | PMID
TNT nitroreductase 4 Hydroxylamino 2 6 dinitrotoluene | H+ + 2 Nicotinamide adenine dinucleotide phosphate - reduced + 2 4 6 Trinitrotoluene -> 4 Hydroxylamino 2 6 dinitrotoluene + H2O + 2 Nicotinamide adenine dinucleotide phosphate | cytosol | - | k141_27_161 | -
2 4 6 dinitrotoluene meisenheimer dihydrideTNT derived hydroxylamines condensation | 4 Hydroxylamino 2 6 dinitrotoluene + 2 4 6 trinitrotoluene Meisenheimer dihydride complex -> N N bis 3 5 dinitrotolyl amine + H2O + Nitrite | cytosol | - | none (spontaneous) | -
N N bis 3 5 dinitrotolyl  amine extrusion pump | N N bis 3 5 dinitrotolyl amine [cytosol] + H+ [periplasm] -> N N bis 3 5 dinitrotolyl amine [extracellular space] + H+ [cytosol] | several | - | k141_21_30 and k141_7_19 | -
TNT nitroreductase 4 Hydroxylamino 2 6 dinitrotoluene | H+ + 2 Nicotinamide adenine dinucleotide - reduced + 2 4 6 Trinitrotoluene -> 4 Hydroxylamino 2 6 dinitrotoluene + H2O + 2 Nicotinamide adenine dinucleotide | cytosol | - | k141_27_161 | -
TNT nitroreductase 2 Hydroxylamino 4 6 dinitrotoluene | H+ + 2 Nicotinamide adenine dinucleotide phosphate - reduced + 2 4 6 Trinitrotoluene -> 2 Hydroxylamino 4 6 dinitrotoluene + H2O + 2 Nicotinamide adenine dinucleotide phosphate | cytosol | - | k141_27_161 | -
2 4 6 dinitrotoluene meisenheimer dihydrideTNT derived hydroxylamines condensation | 2 Hydroxylamino 4 6 dinitrotoluene + 2 4 6 trinitrotoluene Meisenheimer dihydride complex -> N 2 methyl 3 5 dinitrophenyl 4 methyl 3 5 dinitroaniline + H2O + Nitrite | cytosol | - | none (spontaneous) | -
N  2 methyl 3 5 dinitrophenyl  4 methyl 3 5 dinitroaniline extrusion pump | N 2 methyl 3 5 dinitrophenyl 4 methyl 3 5 dinitroaniline [cytosol] + H+ [periplasm] -> N 2 methyl 3 5 dinitrophenyl 4 methyl 3 5 dinitroaniline [extracellular space] + H+ [cytosol] | several | - | k141_21_30 and k141_7_19 | -
TNT nitroreductase 2 Hydroxylamino 4 6 dinitrotoluene | H+ + 2 Nicotinamide adenine dinucleotide - reduced + 2 4 6 Trinitrotoluene -> 2 Hydroxylamino 4 6 dinitrotoluene + H2O + 2 Nicotinamide adenine dinucleotide | cytosol | - | k141_27_161 | -
TNT nitroreductase Meisenheimer monohydride complex forming | H+ + Nicotinamide adenine dinucleotide phosphate - reduced + 2 2 4 6 Trinitrotoluene -> Nicotinamide adenine dinucleotide phosphate + 2 2 4 6 Trinitrotoluene Meisenheimer monohydride complex | cytosol | - | - | -
TNT nitroreductase Meisenheimer dihydride complex forming | H+ + Nicotinamide adenine dinucleotide phosphate - reduced + 2 2 4 6 Trinitrotoluene Meisenheimer monohydride complex -> Nicotinamide adenine dinucleotide phosphate + 2 2 4 6 trinitrotoluene Meisenheimer dihydride complex | cytosol | - | - | -
2 4 6 trinitrotoluene extrusion pump | H+ [periplasm] + 2 4 6 Trinitrotoluene [cytosol] -> H+ [cytosol] + 2 4 6 Trinitrotoluene [extracellular space] | several | - | k141_21_30 and k141_7_19 | -

Genes: k141_21_30, k141_7_19, k141_27_161

Subsystem: Xenobiotic tolerance